A KEGG organism pathway
Organism: Colwellia sp. Arc7-635 (Prokaryotes > Bacteria > other Gammaproteobacteria > Colwellia)
Projected from a reference pathway through KEGG orthologs, so not all of it need apply to this organism.

[Reaction sequence 1]
1. Pantothenate => D-4'-Phosphopantothenate. ATP + Pantothenate <=> ADP + D-4'-Phosphopantothenate (R03018, EC 2.7.1.33). Catalysed by type III pantothenate kinase: EKO29_01260.
2. D-4'-Phosphopantothenate => (R)-4'-Phosphopantothenoyl-L-cysteine. CTP + D-4'-Phosphopantothenate + L-Cysteine <=> CMP + Diphosphate + (R)-4'-Phosphopantothenoyl-L-cysteine (R04231, EC 6.3.2.5). Catalysed by phosphopantothenoylcysteine decarboxylase / phosphopantothenate---cysteine ligase: coaBC (EKO29_19445).
3. (R)-4'-Phosphopantothenoyl-L-cysteine => Pantetheine 4'-phosphate. (R)-4'-Phosphopantothenoyl-L-cysteine <=> Pantetheine 4'-phosphate + CO2 (R03269, EC 4.1.1.36). Catalysed by phosphopantothenoylcysteine decarboxylase / phosphopantothenate---cysteine ligase: coaBC.
4. Pantetheine 4'-phosphate <=> Dephospho-CoA. ATP + Pantetheine 4'-phosphate <=> Diphosphate + Dephospho-CoA (R03035, EC 2.7.7.3). Catalysed by pantetheine-phosphate adenylyltransferase: EKO29_19385.
5. Dephospho-CoA => CoA. ATP + Dephospho-CoA <=> ADP + CoA (R00130, EC 2.7.1.24). Catalysed by dephospho-CoA kinase: EKO29_17930.

[Reaction sequence 2]
1. L-Valine <=> 3-Methyl-2-oxobutanoic acid. L-Valine + 2-Oxoglutarate <=> 3-Methyl-2-oxobutanoic acid + L-Glutamate (R01214, EC 2.6.1.42). Catalysed by branched-chain amino acid aminotransferase: EKO29_19675.
2. 3-Methyl-2-oxobutanoic acid => 2-Dehydropantoate. 5,10-Methylenetetrahydrofolate + 3-Methyl-2-oxobutanoic acid + H2O <=> Tetrahydrofolate + 2-Dehydropantoate (R01226, EC 2.1.2.11). Catalysed by 3-methyl-2-oxobutanoate hydroxymethyltransferase: panB (EKO29_03335).
3. 2-Dehydropantoate <=> (R)-Pantoate. (R)-Pantoate + NADP+ <=> 2-Dehydropantoate + NADPH + H+ (R02472, EC 1.1.1.169). Catalysed by 2-dehydropantoate 2-reductase: EKO29_17330, EKO29_06310.
4. New starting compound: L-Aspartate => beta-Alanine. L-Aspartate <=> beta-Alanine + CO2 (R00489, EC 4.1.1.11). Catalysed by aspartate 1-decarboxylase: panP (EKO29_03325).
5. (R)-Pantoate + beta-Alanine => Pantothenate. ATP + (R)-Pantoate + beta-Alanine <=> AMP + Diphosphate + Pantothenate (R02473, EC 6.3.2.1). Catalysed by pantoate--beta-alanine ligase: EKO29_03330.

[Further reactions]
3-Aminopropanal => beta-Alanine. 3-Aminopropanal + NAD+ + H2O <=> beta-Alanine + NADH + H+ (R00904, EC 1.2.1.3). Catalysed by aldehyde dehydrogenase (NAD+): EKO29_12365.
Pantetheine 4'-phosphate <=> Dephospho-CoA. Dephospho-CoA + H2O <=> Pantetheine 4'-phosphate + AMP (R03036, EC 3.6.1.9). Catalysed by nucleoside triphosphate diphosphatase: EKO29_04365.
CoA + Apo-[acyl-carrier protein] => Acyl-carrier protein + Adenosine 3',5'-bisphosphate. CoA + Apo-[acyl-carrier protein] <=> Adenosine 3',5'-bisphosphate + Acyl-carrier protein (R01625, EC 2.7.8.7). Catalysed by holo-[acyl-carrier protein] synthase: EKO29_04335.
Pyruvate => (S)-2-Acetolactate. (S)-2-Acetolactate + CO2 <=> 2 Pyruvate (R00226, EC 2.2.1.6). Catalysed by acetolactate synthase I/II/III large subunit: EKO29_19685; acetolactate synthase I/III small subunit: ilvN (EKO29_07550); acetolactate synthase II small subunit: EKO29_19680.
(S)-2-Acetolactate => (R)-2,3-Dihydroxy-3-methylbutanoate. (R)-2,3-Dihydroxy-3-methylbutanoate + NADP+ <=> (S)-2-Acetolactate + NADPH + H+ (R04439, EC 1.1.1.86). Catalysed by ketol-acid reductoisomerase: EKO29_19700.
Pantetheine => Pantetheine 4'-phosphate. ATP + Pantetheine <=> ADP + Pantetheine 4'-phosphate (R02971, EC 2.7.1.33). Catalysed by type III pantothenate kinase: EKO29_01260.
N-((R)-Pantothenoyl)-L-cysteine => (R)-4'-Phosphopantothenoyl-L-cysteine. ATP + N-((R)-Pantothenoyl)-L-cysteine <=> ADP + (R)-4'-Phosphopantothenoyl-L-cysteine (R04391, EC 2.7.1.33). Catalysed by type III pantothenate kinase: EKO29_01260.

The pathway described above: Pantothenate and CoA biosynthesis - Colwellia sp. Arc7-635
KEGG pathway cov00770
Class: Metabolism > Metabolism of cofactors and vitamins

[Modules complete in this genome]
Coenzyme A biosynthesis, pantothenate => CoA (M00120)
